SRR9275390.asm1 (Gibbons-Lab/2021_microbiome_course_data): Glycine, serine and threonine metabolism
Organism: an organism or community that the file does not name
7 reactions and 8 genes.
The model file names no subsystems; reactions are grouped by the subsystem or pathway that their identifiers have in BiGG, VMH, KEGG or MetaCyc, so a group may be only a fragment of its pathway.

1. CHOLD3
   Choline + NADP+ => Betaine aldehyde + H+ + NADPH  (cytosol)
   Genes: k141_16_97 or k141_28_24

2. DABAAT, EC 2.6.1.76
   L-2,4-Diaminobutanoate + 2-Oxoglutarate + H+ => L-Aspartate 4-semialdehyde + L-Glutamate  (cytosol)
   Genes: k141_33_42
   Rhea 11160, 11161; KEGG R06977; MetaNetX MNXR97074

3. Glycine-cleavage complex (GCCa), EC 1.4.4.2
   Glycine + H+ + Lipoylprotein S2X => S Aminomethyldihydrolipoylprotein CH6NS2X + CO2  (cytosol)
   Genes: k141_45_8 or (k141_28_72 and k141_45_8)
   KEGG R03425; MetaNetX MNXR100067

4. 2-Oxobutanoate dehydrogenase, cytosolic (OBDHc)
   2-Oxobutanoate + CoA + NAD+ => CO2 + NADH + Propanoyl-CoA  (cytosol)
   Genes: k141_28_72 or k141_39_141
   Rhea 33223, 33224; MetaNetX MNXR102133

5. SERDA
   L-Serine => 2-aminoprop-2-enoate + H2O + H+  (cytosol)
   Genes: k141_39_199

6. APDH
   2-aminoprop-2-enoate + H2O + H+ => Ammonium + Pyruvate  (cytosol)

7. L-serine ammonia-lyase (SER_AL), EC 4.3.1.15, 4.3.1.17, 4.3.1.19
   L-Serine => H+ + Ammonia + Pyruvate  (cytosol)
   Genes: k141_9_15
   Rhea 19169, 19170; KEGG R00220, R00223; MetaNetX MNXR104339

Genes: k141_16_97, k141_28_24, k141_33_42, k141_45_8, k141_28_72, k141_39_141, k141_39_199, k141_9_15